Faecimonas_intestinavium_corn_gapFilled_adapted (ParkinsonLab/Chicken_microbiome): pyrimidine deoxyribonucleotides biosynthesis from CTP
Organism: an organism or community that the file does not name
3 reactions and 13 genes.

reaction | equation | compartment | EC | gene rule | PMID
rxn00062_c0: ATP phosphohydrolase (protein-secreting) | H2O + ATP -> Phosphate + H+ + ADP | cytosol | 7.6.2.2, 3.6.3.44 | k141_134_3013_1247 and (k141_134_4628_3057 or k141_432_5347_3827 or k141_519_5427_6869 or k141_522_3071_4642 or k141_540_1421_6 or k141_602_11196_9685 or k141_703_17122_18087 or k141_703_14706_16139) and k141_402_14407_13112 and k141_402_12233_10959 and k141_708_32600_35413 | -
rxn01217_c0: dCMP aminohydrolase | H2O + H+ + dCMP -> NH3 + dUMP | cytosol | 3.5.4.12 | k141_602_9112_8615 | -
rxn10054_c0: dCMP deaminase (CMP) | H2O + H+ + CMP -> UMP + NH3 | cytosol | 3.5.4.12 | k141_602_9112_8615 | -